One subsystem of AGORA2 Staphylococcus aureus subsp aureus CIG1242, a genome-scale metabolic model of Staphylococcus aureus subsp aureus CIG1242, version 2.01: 13 reactions and 16 genes.

reaction | equation | compartment | EC | gene rule | PMID
N-Acetylneuraminate lyase | N-acetylneuraminate => N-acetyl-D-mannosamine + Pyruvate | cytosol | 4.1.3.3 | DH55_RS05565 | -
N-Acetyl-D-Mannosamine Kinase | N-acetyl-D-mannosamine + ATP => N-acetyl-D-mannosamine 6-phosphate(2-) + ADP + H+ | cytosol | 2.7.1.60 | DH55_RS05570 | -
N-acetylmannosamine 6-phosphate epimerase | N-acetyl-D-mannosamine 6-phosphate(2-) <=> N-acetyl-D-glucosamine 6-phosphate(2-) | cytosol | 5.1.3.9 | DH55_RS05580 | -
N-Acetylglucosamine-6-Phosphate Deacetylase | N-acetyl-D-glucosamine 6-phosphate(2-) + H2O => Acetate + D-Glucosamine 6-phosphate | cytosol | 3.5.1.25 | DH55_RS07520 | -
Glucosamine-6-Phosphate Deaminase | D-Glucosamine 6-phosphate + H2O => D-Fructose 6-phosphate + Ammonium | cytosol | 3.5.99.6 | DH55_RS06670 | -
Glutamine-Fructose-6-Phosphate Transaminase | D-Fructose 6-phosphate + L-glutamine => D-Glucosamine 6-phosphate + L-glutamate | cytosol | 2.6.1.16 | 931436.3.2205.peg | -
UDP-N-acetyl-D-glucosamine 2-epimerase (Hydrolysis) | H2O + UDP-N-acetyl-alpha-D-glucosamine(2-) <=> N-acetyl-D-mannosamine + H+ + UDP | cytosol | 3.2.1.183, 5.1.3.14, 5.1.3.7 | DH55_RS04790 or DH55_RS15265 or DH55_RS04830 | -
UDP-N-Acetylglucosamine Diphosphorylase | N-Acetyl-D-glucosamine 1-phosphate + H+ + UTP => Diphosphate + UDP-N-acetyl-alpha-D-glucosamine(2-) | cytosol | 2.7.7.23 | 931436.3.2009_5_4.peg | -
UDP-N-acetylglucosamine 2-epimerase | UDP-N-acetyl-alpha-D-glucosamine(2-) <=> UDP-N-acetyl-D-mannosamine | cytosol | 5.1.3.14 | DH55_RS04830 or DH55_RS15265 or DH55_RS04790 | -
beta-1,4-N-acetylmannosaminyltransferase | UDP-N-acetyl-D-mannosamine + Undecaprenyl diphospho N-acetyl-glucosamine <=> N-Acetyl-beta-D-mannosaminyl-1,4-N-acetyl-D- glucosaminyldiphosphoundecaprenol + H+ + UDP | cytosol | 2.4.1.187 | DH55_RS07020 | -
UDP-N-acetyl-D-mannosamine oxidoreductase | H2O + 2 NAD+ + UDP-N-acetyl-D-mannosamine => 3 H+ + 2 NADH + UDP-N-acetyl-D-mannosaminouronate | cytosol | 1.1.1.336 | DH55_RS04825 | -
UDP-N-Acetylglucosamine 4-Epimerase | UDP-N-acetyl-alpha-D-glucosamine(2-) <=> UDP-N-acetyl-D-galactosamine(2-) | cytosol | 5.1.3.7 | DH55_RS04655 or DH55_RS04820 | -
UDP-N-acetylglucosamine 1-carboxyvinyltransferase (EC 2.5.1.7) | Phosphoenolpyruvate + UDP-N-acetyl-alpha-D-glucosamine(2-) <=> phosphate + UDP-N-acetyl-3-O-(1-carboxyvinyl)-D-glucosamine | cytosol | 2.5.1.7 | DH55_RS15335 or DH55_RS15205 | -

Genes: DH55_RS05565, DH55_RS07520, DH55_RS05580, DH55_RS05570, DH55_RS06670, 931436.3.2205.peg, DH55_RS07020, DH55_RS04825, DH55_RS04830, DH55_RS15265, DH55_RS04790, DH55_RS04655, DH55_RS04820, DH55_RS15335, DH55_RS15205, 931436.3.2009_5_4.peg

Subsystem: Aminosugar metabolism